AGORA2 Helicobacter pylori 51: Purine synthesis
Organism: Helicobacter pylori 51
11 reactions and 6 genes.
Reactions are grouped by the subsystem they have in other AGORA2 strains.

- N6-(1,2-Dicarboxyethyl)-AMP <=> AMP + Fumarate in the cytoplasm. adenylsuccinate lyase (EC 4.3.2.2), encoded by KHP_RS05370 or WP_000893924.1 or KHP_RS05370 or WP_000893924.1. Rhea 16856; KEGG R01083; MetaNetX MNXR95493.
- (S)-2-[5-Amino-1-(5-phospho-D-ribosyl)imidazole-4-carboxamido]succinate <=> 5-Amino-1-(5-Phospho-D-ribosyl)imidazole-4-carboxamide + Fumarate in the cytoplasm. adenylosuccinate lyase (EC 4.3.2.2), encoded by WP_000893924.1 or KHP_RS05370 or WP_000893924.1 or KHP_RS05370. MetaNetX MNXR95494.
- 10-Formyltetrahydrofolate + 5-Amino-1-(5-Phospho-D-ribosyl)imidazole-4-carboxamide <=> 5-Formamido-1-(5-phospho-D-ribosyl)imidazole-4-carboxamide + 5,6,7,8-Tetrahydrofolate in the cytoplasm. Phosphoribosylaminoimidazolecarboxamide Formyltransferase (EC 2.1.2.3), no gene assigned. Rhea 22195; KEGG R04560; MetaNetX MNXR95639.
- H2O + IMP <=> 5-Formamido-1-(5-phospho-D-ribosyl)imidazole-4-carboxamide in the cytoplasm. IMP Cyclohydrolase (EC 2.1.2.3, 3.5.4.10), no gene assigned. Rhea 18448; KEGG R01127; MetaNetX MNXR100783.
- L-glutamine + H2O + 5-Phospho-alpha-D-ribose 1-diphosphate => L-glutamate + Diphosphate + 5-Phospho-beta-D-ribosylamine in the cytoplasm. Glutamine Phosphoribosyldiphosphate Amidotransferase (EC 2.4.2.14), encoded by WP_000676292.1 or KHP_RS06260. Rhea 14908; KEGG R01072; MetaNetX MNXR100287.
- ATP + Glycine + 5-Phospho-beta-D-ribosylamine => ADP + N1-(5-Phospho-D-ribosyl)glycinamide + H+ + phosphate in the cytoplasm. phosphoribosylglycinamide synthetase (EC 6.3.4.13), encoded by 290847.5.1225.peg. MetaNetX MNXR69784.
- 10-Formyltetrahydrofolate + N1-(5-Phospho-D-ribosyl)glycinamide => N2-Formyl-N1-(5-phospho-D-ribosyl)glycinamide + H+ + 5,6,7,8-Tetrahydrofolate in the cytoplasm. phosphoribosylglycinamide formyltransferase, irreversible (EC 2.1.2.2), no gene assigned. MetaNetX MNXR2551.
- ATP + N2-Formyl-N1-(5-phospho-D-ribosyl)glycinamide + L-glutamine + H2O => ADP + 2-(Formamido)-N1-(5-phospho-D-ribosyl)acetamidine + L-glutamate + H+ + phosphate in the cytoplasm. Phosphoribosylformylglycinamidine Synthase (EC 6.3.5.3), no gene assigned. MetaNetX MNXR103165.
- ATP + 2-(Formamido)-N1-(5-phospho-D-ribosyl)acetamidine => ADP + 5-amino-1-(5-phospho-D-ribosyl)imidazole + 2 H+ + phosphate in the cytoplasm. phosphoribosylaminoimidazole synthase (EC 6.3.3.1), encoded by 290847.5.1112_11.peg. MetaNetX MNXR103157.
- 5-amino-1-(5-phospho-D-ribosyl)imidazole + ATP + Bicarbonate => 5-amino-1-(5-phospho-D-ribosyl)imidazole-4-carboxylate + ADP + H+ + phosphate in the cytoplasm. Phosphoribosylaminoimidazole carboxylase (EC 4.1.1.21), no gene assigned. MetaNetX MNXR79878.
- 5-amino-1-(5-phospho-D-ribosyl)imidazole-4-carboxylate + L-aspartate + ATP => (S)-2-[5-Amino-1-(5-phospho-D-ribosyl)imidazole-4-carboxamido]succinate + ADP + H+ + phosphate in the cytoplasm. phosphoribosylaminoimidazolesuccinocarboxamide synthase (EC 6.3.2.6), no gene assigned. MetaNetX MNXR103158.